One subsystem of AGORA 1.03 Listeria monocytogenes SLCC 2540, a genome-scale metabolic model of Listeria monocytogenes SLCC 2540: 9 reactions and 4 genes.

- Formate + NAD+ -> CO2 + NADH in the cytosol. Formate Dehydrogenase (EC 1.2.1.2), encoded by 879089.6.peg.2626 or 879089.6.peg.2624.
- glycolaldehyde + H2O + NAD+ -> glycolate + 2 H+ + NADH in the cytosol. Glycolaldehyde Dehydrogenase (EC 1.2.1.21), no gene assigned.
- glycolate + NAD+ <-> glyoxylate + H+ + NADH in the cytosol. Glycolate dehydrogenase (NAD), no gene assigned.
- 2 glyoxylate + H+ -> 2-Hydroxy-3-oxopropanoate + CO2 in the cytosol. glyoxalate carboligase (EC 4.1.1.47), no gene assigned.
- 2-Hydroxy-3-oxopropanoate + H+ + NADH <-> D-glycerate + NAD+ in the cytosol. tartronate semialdehyde reductase (EC 1.1.1, 1.1.1.60), encoded by 879089.6.peg.1007.
- 2-Hydroxy-3-oxopropanoate + H+ + NADPH -> D-glycerate + NADP+ in the cytosol. tartronate semialdehyde reductase, NADP, encoded by 879089.6.peg.1007.
- glyoxylate + H+ + NADH -> glycolate + NAD+ in the cytosol. Glycolate dehydrogenase (NAD) (EC 1.1.1.26, 1.1.1.29, 1.1.1.79), encoded by 879089.6.peg.88 and 879089.6.peg.88.
- glyoxylate + H+ + NADPH -> glycolate + NADP+ in the cytosol. Glycolate Dehydrogenase (NADP) (EC 1.1.1.79), encoded by 879089.6.peg.88 and 879089.6.peg.88.
- H+ + (S)-lactaldehyde + NADH <-> (S)-propane-1,2-diol + NAD+ in the cytosol. lacaldehyde reductase (S-propane-1,2-diol forming) (EC 1.1.1.77), no gene assigned.

Subsystem: Glyoxylate and dicarboxylate metabolism